Metabolic pathways - Klebsiella pneumoniae subsp. pneumoniae KPR0928 (part 10 of 11)
KEGG pathway kpq01100
Organism: Klebsiella pneumoniae subsp. pneumoniae KPR0928 (Prokaryotes > Bacteria > Enterobacteria > Klebsiella)
The steps and any description are KEGG's general ones. This genome's genes are matched to them by orthology.

Further reactions:
* 3,4-Dihydroxyphenylethyleneglycol <=> 3-Methoxy-4-hydroxyphenylethyleneglycol. S-Adenosyl-L-methionine + 3,4-Dihydroxyphenylethyleneglycol <=> S-Adenosyl-L-homocysteine + 3-Methoxy-4-hydroxyphenylethyleneglycol (R04881, EC 2.1.1.6). Catalysed by catechol O-methyltransferase: KPR0928_11950.
* 3,4-Dihydroxymandelate <=> 3-Methoxy-4-hydroxymandelate. S-Adenosyl-L-methionine + 3,4-Dihydroxymandelate <=> S-Adenosyl-L-homocysteine + 3-Methoxy-4-hydroxymandelate (R04887, EC 2.1.1.6). Catalysed by catechol O-methyltransferase: KPR0928_11950.
* L-Noradrenaline <=> L-Normetanephrine. S-Adenosyl-L-methionine + L-Noradrenaline <=> S-Adenosyl-L-homocysteine + L-Normetanephrine (R02534, EC 2.1.1.6). Catalysed by catechol O-methyltransferase: KPR0928_11950.
* Creatinine <=> Creatine. Creatinine + H2O <=> Creatine (R01884, EC 3.5.2.10). Catalysed by creatinine amidohydrolase: KPR0928_14900.
* Creatinine <=> N-Methylhydantoin. Creatinine + H2O <=> N-Methylhydantoin + Ammonia (R02922, EC 3.5.4.21). Catalysed by cytosine/creatinine deaminase: KPR0928_07235, KPR0928_14890, KPR0928_23925.
* L-Glutamate 5-semialdehyde <=> L-Glutamate. L-Glutamate 5-semialdehyde + NAD+ + H2O <=> L-Glutamate + NADH + H+ (R00245, EC 1.2.1.88). Catalysed by RHH-type transcriptional regulator, proline utilization regulon repressor / proline dehydrogenase / delta 1-pyrroline-5-carboxylate dehydrogenase: putA.
* 3'-Phosphoadenylyl sulfate <=> Adenylyl sulfate. 3'-Phosphoadenylyl sulfate + H2O <=> Adenylyl sulfate + Orthophosphate (R00508, EC 3.1.3.7). Catalysed by 3'(2'), 5'-bisphosphate nucleotidase: KPR0928_02350.
* Parapyruvate <=> Pyruvate. Parapyruvate <=> 2 Pyruvate (R00008, EC 4.1.3.17). Catalysed by 4-hydroxy-4-methyl-2-oxoglutarate aldolase: KPR0928_25445.
* D-Tagatose <=> D-Tagatose 6-phosphate. ATP + D-Tagatose <=> ADP + D-Tagatose 6-phosphate (R02927, EC 2.7.1.101). Catalysed by tagatose kinase: KPR0928_22810.
* Galactitol <=> Galactitol 1-phosphate. Galactitol + Protein N(pi)-phospho-L-histidine <=> Galactitol 1-phosphate + Protein histidine (R05570, EC 2.7.1.200). Catalysed by galactitol PTS system EIIA component: KPR0928_22845; galactitol PTS system EIIB component: KPR0928_22850; galactitol PTS system EIIC component: gatC (KPR0928_04975), KPR0928_22855.
* Galactitol 1-phosphate <=> D-Tagatose 6-phosphate. Galactitol 1-phosphate + NAD+ <=> D-Tagatose 6-phosphate + NADH + H+ (R05571, EC 1.1.1.251). Catalysed by galactitol-1-phosphate 5-dehydrogenase: KPR0928_22860.
* D-Galactose <=> D-Tagatose (R13545, EC 5.3.1.4). Catalysed by L-arabinose isomerase: KPR0928_03940.
* UDP-L-arabinose <=> UDP-L-arabinofuranose (R09009, EC 5.4.99.9). Catalysed by UDP-galactopyranose mutase: KPR0928_17370.
* Lactose <=> alpha-D-Glucose + D-Galactose. Lactose + H2O <=> alpha-D-Glucose + D-Galactose (R01678, EC 3.2.1.23). Catalysed by beta-galactosidase: lacZ (KPR0928_12625).
* Raffinose <=> Sucrose. Raffinose + H2O <=> D-Galactose + Sucrose (R01103, EC 3.2.1.22). Catalysed by alpha-galactosidase: KPR0928_01820; alpha-galactosidase: KPR0928_00290.
* Raffinose <=> Melibiose. Raffinose + H2O <=> Melibiose + D-Fructose (R02410, EC 3.2.1.26). Catalysed by beta-fructofuranosidase: KPR0928_06565, KPR0928_21040.
* Melibiose <=> D-Glucose. Melibiose + H2O <=> D-Galactose + D-Glucose (R01101, EC 3.2.1.22). Catalysed by alpha-galactosidase: KPR0928_01820; alpha-galactosidase: KPR0928_00290.
* Stachyose <=> D-Gal alpha 1->6D-Gal alpha 1->6D-Glucose. Stachyose + H2O <=> D-Gal alpha 1->6D-Gal alpha 1->6D-Glucose + D-Fructose (R03635, EC 3.2.1.26). Catalysed by beta-fructofuranosidase: KPR0928_06565, KPR0928_21040.
* D-Gal alpha 1->6D-Gal alpha 1->6D-Glucose <=> D-Galactose. D-Gal alpha 1->6D-Gal alpha 1->6D-Glucose + H2O <=> D-Galactose + Melibiose (R05549, EC 3.2.1.22). Catalysed by alpha-galactosidase: KPR0928_01820; alpha-galactosidase: KPR0928_00290.
* Raffinose <=> Stachyose. Stachyose + H2O <=> Raffinose + D-Galactose (R03634, EC 3.2.1.22). Catalysed by alpha-galactosidase: KPR0928_01820; alpha-galactosidase: KPR0928_00290.
* sn-Glycerol 3-phosphate <=> Glycerone phosphate. sn-Glycerol 3-phosphate + NAD+ <=> Glycerone phosphate + NADH + H+ (R00842, EC 1.1.1.94). Catalysed by glycerol-3-phosphate dehydrogenase (NAD(P)+): KPR0928_24965.
* sn-Glycerol 3-phosphate <=> Glycerone phosphate. sn-Glycerol 3-phosphate + NADP+ <=> Glycerone phosphate + NADPH + H+ (R00844, EC 1.1.1.94). Catalysed by glycerol-3-phosphate dehydrogenase (NAD(P)+): KPR0928_24965.
* sn-Glycerol 3-phosphate <=> Glycerol. ATP + Glycerol <=> ADP + sn-Glycerol 3-phosphate (R00847, EC 2.7.1.30). Catalysed by glycerol kinase: KPR0928_07055, glpK (KPR0928_25255).
* sn-Glycerol 3-phosphate <=> Glycerone phosphate. sn-Glycerol 3-phosphate + FAD <=> Glycerone phosphate + FADH2 (R00848, EC 1.1.5.3). Catalysed by glycerol-3-phosphate dehydrogenase: KPR0928_18145, glpD (KPR0928_24135); glycerol-3-phosphate dehydrogenase subunit B: KPR0928_18150; glycerol-3-phosphate dehydrogenase subunit C: glpC (KPR0928_18155).
* sn-Glycerol 3-phosphate <=> 1-Acyl-sn-glycerol 3-phosphate. Acyl phosphate + sn-Glycerol 3-phosphate <=> 1-Acyl-sn-glycerol 3-phosphate + Orthophosphate (R12241, EC 2.3.1.275). Catalysed by acyl phosphate:glycerol-3-phosphate acyltransferase: KPR0928_22380.
* 1-Organyl-2-lyso-sn-glycero-3-phosphocholine <=> 1-Radyl-2-acyl-sn-glycero-3-phosphocholine. 1-Radyl-2-acyl-sn-glycero-3-phosphocholine + H2O <=> 1-Organyl-2-lyso-sn-glycero-3-phosphocholine + Carboxylate (R07387, EC 3.1.1.4). Catalysed by phospholipase A1/A2: KPR0928_00870.
* 1,2-Diacyl-sn-glycerol <=> Phosphatidate. ATP + 1,2-Diacyl-sn-glycerol <=> ADP + Phosphatidate (R02240, EC 2.7.1.107). Catalysed by diacylglycerol kinase (ATP): KPR0928_01440.
* N-Acetyl-D-glucosamine 6-phosphate <=> D-Glucosamine 6-phosphate. N-Acetyl-D-glucosamine 6-phosphate + H2O <=> D-Glucosamine 6-phosphate + Acetate (R02059, EC 3.5.1.25). Catalysed by N-acetylglucosamine-6-phosphate deacetylase: nagA (KPR0928_07580).
* N-Acetyl-D-glucosamine 6-phosphate <=> N-Acetyl-D-mannosamine 6-phosphate (R02087, EC 5.1.3.9). Catalysed by N-acylglucosamine-6-phosphate 2-epimerase: KPR0928_23235.
* N-Acetyl-D-glucosamine 6-phosphate <=> N-Acetylmuramic acid 6-phosphate. (R)-Lactate + N-Acetyl-D-glucosamine 6-phosphate <=> N-Acetylmuramic acid 6-phosphate + H2O (R08555, EC 4.2.1.126). Catalysed by N-acetylmuramic acid 6-phosphate etherase: KPR0928_12295, murQ (KPR0928_25415).
* 3-(Methylthio)propanoate <=> 1,2-Dihydroxy-5-(methylthio)pent-1-en-3-one. 1,2-Dihydroxy-5-(methylthio)pent-1-en-3-one + Oxygen <=> 3-(Methylthio)propanoate + Formate + CO (R07363, EC 1.13.11.53). Catalysed by 1,2-dihydroxy-3-keto-5-methylthiopentene dioxygenase: KPR0928_07295.
* Ethylene glycol <=> Glycolaldehyde. Ethylene glycol + NAD+ <=> Glycolaldehyde + NADH + H+ (R01781, EC 1.1.1.77). Catalysed by lactaldehyde reductase: KPR0928_20540.
* Phytic acid <=> Inositol 1,2,3,5,6-pentakisphosphate. Phytic acid + H2O <=> Inositol 1,2,3,5,6-pentakisphosphate + Orthophosphate (R03372, EC 3.1.3.26). Catalysed by 4-phytase / acid phosphatase: KPR0928_07215.
* Lactosylceramide <=> Globotriaosylceramide. H2O + Globotriaosylceramide <=> D-Galactose + Lactosylceramide (R05961, EC 3.2.1.22). Catalysed by alpha-galactosidase: KPR0928_01820; alpha-galactosidase: KPR0928_00290.
* 4-(4-Deoxy-alpha-D-gluc-4-enuronosyl)-D-galacturonate <=> 5-Dehydro-4-deoxy-D-glucuronate. 4-(4-Deoxy-alpha-D-gluc-4-enuronosyl)-D-galacturonate <=> 2 5-Dehydro-4-deoxy-D-glucuronate (R04382, EC 4.2.2.6). Catalysed by oligogalacturonide lyase: KPR0928_21065.
* Digalacturonate <=> 4-Deoxy-L-threo-hex-4-enopyranuronate. Digalacturonate <=> 4-Deoxy-L-threo-hex-4-enopyranuronate + D-Galacturonate (R13198, EC 4.2.2.6). Catalysed by oligogalacturonide lyase: KPR0928_21065.
* 4-Deoxy-L-threo-hex-4-enopyranuronate <=> 5-Dehydro-4-deoxy-D-glucuronate (R13196, EC 4.2.99.25). Catalysed by unsaturated pyranuronate lyase: KPR0928_21010.
* Ethanolamine <=> Acetaldehyde. Ethanolamine <=> Acetaldehyde + Ammonia (R00749, EC 4.3.1.7). Catalysed by ethanolamine ammonia-lyase large subunit: KPR0928_05150, KPR0928_18830; ethanolamine ammonia-lyase small subunit: KPR0928_05145, KPR0928_18825; ethanolamine utilization protein EutA: eutA (KPR0928_18835).
* CDP-diacylglycerol <=> Phosphatidylglycerophosphate. CDP-diacylglycerol + sn-Glycerol 3-phosphate <=> CMP + Phosphatidylglycerophosphate (R01801, EC 2.7.8.5). Catalysed by CDP-diacylglycerol---glycerol-3-phosphate 3-phosphatidyltransferase: KPR0928_16795.
* Phosphatidylglycerophosphate <=> Phosphatidylglycerol. Phosphatidylglycerophosphate + H2O <=> Phosphatidylglycerol + Orthophosphate (R02029, EC 3.1.3.27). Catalysed by phosphatidylglycerophosphatase A: KPR0928_05480; phosphatidylglycerophosphatase B: KPR0928_10970.
* Cardiolipin <=> Phosphatidylglycerol. 2 Phosphatidylglycerol <=> Cardiolipin + Glycerol (R07390, EC 2.7.8.-). Catalysed by cardiolipin synthase A/B: KPR0928_08150, cls (KPR0928_15660).
* D-Glucose 6-phosphate <=> D-Glucose. ATP + D-Glucose <=> ADP + D-Glucose 6-phosphate (R00299, EC 2.7.1.2). Catalysed by glucokinase: glk.
* D-Glucose 6-phosphate <=> D-Fructose 6-phosphate (R00771, EC 5.3.1.9). Catalysed by glucose-6-phosphate isomerase: pgi.
* Lactosylceramide <=> Glucosylceramide. Lactosylceramide + H2O <=> Glucosylceramide + D-Galactose (R03355, EC 3.2.1.23). Catalysed by beta-galactosidase: lacZ.
* Glutathione <=> Cys-Gly. Glutathione + H2O <=> Cys-Gly + L-Glutamate (R00494, EC 3.4.19.13). Catalysed by gamma-glutamyltranspeptidase / glutathione hydrolase: ggt (KPR0928_24215).
* Cys-Gly <=> Glycine + L-Cysteine. Cys-Gly + H2O <=> L-Cysteine + Glycine (R00899, EC 3.4.11.1, 3.4.11.2, 3.4.11.23, 3.4.13.-). Catalysed by leucyl aminopeptidase: KPR0928_02650; aminopeptidase N: pepN (KPR0928_09145); dipeptidase D: KPR0928_04910; PepB aminopeptidase: KPR0928_19170.
* Glutathione <=> (5-L-Glutamyl)-L-amino acid. Glutathione + L-Amino acid <=> Cys-Gly + (5-L-Glutamyl)-L-amino acid (R01262, EC 2.3.2.2). Catalysed by gamma-glutamyltranspeptidase / glutathione hydrolase: ggt.
* Glutathione <=> R-S-Glutathione. RX + Glutathione <=> Halide + R-S-Glutathione (R03522, EC 2.5.1.18). Catalysed by glutathione S-transferase: KPR0928_01615, KPR0928_04970, KPR0928_08440, KPR0928_14555, KPR0928_18360, KPR0928_24515.
* R-S-Glutathione <=> R-S-Cysteinylglycine. R-S-Glutathione + H2O <=> R-S-Cysteinylglycine + L-Glutamate (R03916, EC 2.3.2.2). Catalysed by gamma-glutamyltranspeptidase / glutathione hydrolase: ggt.
* R-S-Cysteinylglycine <=> S-Substituted L-cysteine. R-S-Cysteinylglycine + H2O <=> S-Substituted L-cysteine + Glycine (R04951, EC 3.4.11.1, 3.4.11.2, 3.4.11.23, 3.4.13.-). Catalysed by leucyl aminopeptidase: KPR0928_02650; aminopeptidase N: pepN; dipeptidase D: KPR0928_04910; PepB aminopeptidase: KPR0928_19170.
* Glutathione disulfide <=> Glutathione. 2 Glutathione + NADP+ <=> Glutathione disulfide + NADPH + H+ (R00115, EC 1.8.1.7). Catalysed by glutathione reductase (NADPH): KPR0928_24510.
* Glutathione <=> 5-Oxoproline + Cys-Gly. Glutathione <=> Cys-Gly + 5-Oxoproline (R11861, EC 4.3.2.7). Catalysed by glutathione-specific gamma-glutamylcyclotransferase: KPR0928_15845.
* Glutathione disulfide <=> Glutathione. Hydrogen peroxide + 2 Glutathione <=> Glutathione disulfide + 2 H2O (R00274, EC 1.11.1.9). Catalysed by glutathione peroxidase: KPR0928_10470, btuE (KPR0928_15545).
* L-Fucose <=> L-Fuculose (R03163, EC 5.3.1.25, 5.3.1.3). Catalysed by L-fucose/D-arabinose isomerase: fucI (KPR0928_20555).
* L-Fuculose <=> L-Fuculose 1-phosphate. ATP + L-Fuculose <=> ADP + L-Fuculose 1-phosphate (R03241, EC 2.7.1.51). Catalysed by L-fuculokinase: KPR0928_20560.
* L-Fuculose 1-phosphate <=> Glycerone phosphate. L-Fuculose 1-phosphate <=> Glycerone phosphate + (S)-Lactaldehyde (R02262, EC 4.1.2.17). Catalysed by L-fuculose-phosphate aldolase: KPR0928_20545.
* Nitroalkane <=> Nitrite. Ethylnitronate + Oxygen + Reduced FMN <=> Acetaldehyde + Nitrite + FMN + H2O (R00025, EC 1.13.12.16). Catalysed by nitronate monooxygenase: KPR0928_12895.
* Pyridoxal <=> Pyridoxal phosphate. Pyridoxal phosphate + H2O <=> Pyridoxal + Orthophosphate (R00173, EC 3.1.3.74). Catalysed by pyridoxal phosphatase: KPR0928_07945; sugar-phosphatase / pyridoxal phosphatase: KPR0928_00900.
* (R)-Malate <=> Pyruvate. (R)-Malate + NAD+ <=> Pyruvate + CO2 + NADH + H+ (R00215, EC 1.1.1.83). Catalysed by tartrate dehydrogenase/decarboxylase / D-malate dehydrogenase: KPR0928_09635, KPR0928_10855.
* 4-Carboxy-4-hydroxy-2-oxoadipate <=> Oxaloacetate. 4-Carboxy-4-hydroxy-2-oxoadipate <=> Oxaloacetate + Pyruvate (R00350, EC 4.1.3.17). Catalysed by 4-hydroxy-4-methyl-2-oxoglutarate aldolase: KPR0928_25445.
* 4-Hydroxy-2-oxoglutarate <=> Glyoxylate. 4-Hydroxy-2-oxoglutarate <=> Pyruvate + Glyoxylate (R00470, EC 4.1.3.42). Catalysed by 2-dehydro-3-deoxyphosphogluconate aldolase / (4S)-4-hydroxy-2-oxoglutarate aldolase: KPR0928_16570.
* L-Asparagine <=> L-Aspartate. ATP + L-Aspartate + Ammonia <=> AMP + Diphosphate + L-Asparagine (R00483, EC 6.3.1.1). Catalysed by aspartate--ammonia ligase: KPR0928_00015.
* L-Asparagine <=> L-Aspartate. L-Asparagine + H2O <=> L-Aspartate + Ammonia (R00485, EC 3.5.1.1). Catalysed by L-asparaginase: KPR0928_10345, ansA (KPR0928_10575); L-asparaginase / beta-aspartyl-peptidase: KPR0928_08395.
* L-Asparagine <=> L-Aspartate. ATP + L-Aspartate + L-Glutamine + H2O <=> AMP + Diphosphate + L-Asparagine + L-Glutamate (R00578, EC 6.3.5.4). Catalysed by asparagine synthase (glutamine-hydrolysing): asnB (KPR0928_07565).
* ITP <=> IDP. ITP + H2O <=> IDP + Orthophosphate (R00719, EC 3.6.1.73). Catalysed by inosine/xanthosine triphosphatase: yjjX (KPR0928_03590).
* ITP <=> IMP. ITP + H2O <=> IMP + Diphosphate (R00720, EC 3.6.1.66). Catalysed by XTP/dITP diphosphohydrolase: KPR0928_21710; nucleoside triphosphate diphosphatase: mazG.
* ITP <=> IDP. ATP + IDP <=> ADP + ITP (R00722, EC 2.7.4.6). Catalysed by nucleoside-diphosphate kinase: KPR0928_19140.
* Ethanol <=> Acetaldehyde. Ethanol + NADP+ <=> Acetaldehyde + NADPH + H+ (R00746, EC 1.1.1.2). Catalysed by alcohol/geraniol dehydrogenase (NADP+): KPR0928_02765; alcohol dehydrogenase (NADP+): KPR0928_25325.
* Ethanol <=> Acetaldehyde. Ethanol + NAD+ <=> Acetaldehyde + NADH + H+ (R00754, EC 1.1.1.1). Catalysed by S-(hydroxymethyl)glutathione dehydrogenase / alcohol dehydrogenase: KPR0928_14455; alcohol dehydrogenase: KPR0928_18845; acetaldehyde dehydrogenase / alcohol dehydrogenase: KPR0928_15705; alcohol dehydrogenase, propanol-preferring: adhP; alcohol dehydrogenase: KPR0928_00305.
* Maltose 6'-phosphate <=> D-Glucose 6-phosphate. H2O + Maltose 6'-phosphate <=> D-Glucose + D-Glucose 6-phosphate (R00838, EC 3.2.1.122). Catalysed by maltose-6'-phosphate glucosidase: KPR0928_13065, KPR0928_25635.
* Mannitol <=> D-Fructose. Mannitol + NAD+ <=> D-Fructose + NADH + H+ (R00868, EC 1.1.1.11). Catalysed by D-arabinitol 4-dehydrogenase: KPR0928_17625.
* D-Sorbitol <=> D-Fructose. D-Sorbitol + NAD+ <=> D-Fructose + NADH + H+ (R00875, EC 1.1.1.14). Catalysed by L-iditol 2-dehydrogenase: KPR0928_10540.
* D-Ribose <=> D-Ribose 5-phosphate. ATP + D-Ribose <=> ADP + D-Ribose 5-phosphate (R01051, EC 2.7.1.15). Catalysed by ribokinase: KPR0928_00055, KPR0928_13150, KPR0928_13300.
* ADP-ribose <=> D-Ribose 5-phosphate. ADP-ribose + H2O <=> AMP + D-Ribose 5-phosphate (R01054, EC 3.6.1.13, 3.6.1.-). Catalysed by ADP-ribose diphosphatase: nudF (KPR0928_22300), KPR0928_25340; ADP compounds hydrolase: nudE (KPR0928_24010).
* Butanal <=> Butanoyl-CoA. Butanal + CoA + NAD+ <=> Butanoyl-CoA + NADH + H+ (R01172, EC 1.2.1.10). Catalysed by acetaldehyde dehydrogenase / alcohol dehydrogenase: KPR0928_15705; acetaldehyde dehydrogenase: KPR0928_15280.
* 2-Oxosuccinamate <=> Oxaloacetate. 2-Oxosuccinamate + H2O <=> Oxaloacetate + Ammonia (R00348, EC 3.5.1.3). Catalysed by omega-amidase: KPR0928_04835.
* Phenyllactate <=> Phenylpyruvate. Phenyllactate + NAD+ <=> Phenylpyruvate + NADH + H+ (R01370, EC 1.1.1.237). Catalysed by hydroxycarboxylate dehydrogenase B: KPR0928_15135.
* Phenyllactate <=> Phenylpyruvate. Phenyllactate + NADP+ <=> Phenylpyruvate + NADPH + H+ (R01371, EC 1.1.1.237). Catalysed by hydroxycarboxylate dehydrogenase B: KPR0928_15135.
* Acyl-[acyl-carrier protein] <=> trans-2,3-Dehydroacyl-[acyl-carrier protein]. Acyl-[acyl-carrier protein] + NADP+ <=> trans-2,3-Dehydroacyl-[acyl-carrier protein] + NADPH + H+ (R01404, EC 1.3.1.10). Catalysed by enoyl-[acyl-carrier protein] reductase I: KPR0928_11020.
* 5-Methylcytosine <=> Thymine. 5-Methylcytosine + H2O <=> Thymine + Ammonia (R01411, EC 3.5.4.1). Catalysed by cytosine/creatinine deaminase: KPR0928_07235, KPR0928_14890, KPR0928_23925.
* 1,4-beta-D-Xylan <=> D-Xylose. D-Xylose + 1,4-beta-D-Xylan <=> 1,4-beta-D-Xylan + H2O (R01433, EC 3.2.1.37). Catalysed by xylan 1,4-beta-xylosidase: KPR0928_02900.
* D-Xylose <=> D-Xylulose (R01432, EC 5.3.1.5). Catalysed by xylose isomerase: KPR0928_02910, KPR0928_24840.
* Cob(I)alamin <=> Cobamide coenzyme. ATP + Cob(I)alamin <=> Triphosphate + Cobamide coenzyme (R01492, EC 2.5.1.154, 2.5.1.17). Catalysed by cob(I)alamin adenosyltransferase: KPR0928_22545; ethanolamine utilization cobalamin adenosyltransferase: KPR0928_18875; cob(I)alamin adenosyltransferase: KPR0928_10915.
* Deoxycytidine <=> dCMP. dCMP + H2O <=> Deoxycytidine + Orthophosphate (R01664, EC 3.1.3.5, 3.1.3.89, 3.1.3.-). Catalysed by 5'-nucleotidase: KPR0928_07570; 5'/3'-nucleotidase: surE; 5'-deoxynucleotidase: KPR0928_18315; pyrimidine 5'-nucleotidase: KPR0928_03495; 5'-nucleotidase / UDP-sugar diphosphatase: ushA.
* Pyridoxal <=> Pyridoxine. Pyridoxine + NADP+ <=> Pyridoxal + NADPH + H+ (R01708, EC 1.1.1.65). Catalysed by pyridoxine 4-dehydrogenase: KPR0928_21100.
* Pyridoxal <=> Pyridoxamine. Pyridoxamine + H2O + Oxygen <=> Pyridoxal + Ammonia + Hydrogen peroxide (R01710, EC 1.4.3.5). Catalysed by pyridoxamine 5'-phosphate oxidase: KPR0928_14570.
* Pyridoxal <=> Pyridoxine. Pyridoxine + Oxygen <=> Pyridoxal + Hydrogen peroxide (R01711, EC 1.4.3.5). Catalysed by pyridoxamine 5'-phosphate oxidase: KPR0928_14570.
* (R)-S-Lactoylglutathione <=> (R)-Lactate. (R)-S-Lactoylglutathione + H2O <=> Glutathione + (R)-Lactate (R01736, EC 3.1.2.6). Catalysed by hydroxyacylglutathione hydrolase: KPR0928_04800, KPR0928_09095.
* 2-Keto-D-gluconic acid <=> D-Gluconic acid. D-Gluconic acid + NADP+ <=> 2-Keto-D-gluconic acid + NADPH + H+ (R01739, EC 1.1.1.215). Catalysed by glyoxylate/hydroxypyruvate/2-ketogluconate reductase: KPR0928_24765.
* 2-Keto-D-gluconic acid <=> D-Gluconic acid. D-Gluconic acid + FAD <=> 2-Keto-D-gluconic acid + FADH2 (R01741, EC 1.1.99.3). Catalysed by gluconate 2-dehydrogenase alpha chain: KPR0928_15105; gluconate 2-dehydrogenase gamma chain: KPR0928_15110; gluconate 2-dehydrogenase (acceptor) , cytochrome c subunit: KPR0928_15100.
* O-Acetyl-L-homoserine <=> L-Homoserine. Acetyl-CoA + L-Homoserine <=> CoA + O-Acetyl-L-homoserine (R01776, EC 2.3.1.31). Catalysed by homoserine O-succinyltransferase/O-acetyltransferase: KPR0928_01255.
* Quinate <=> 3-Dehydroquinate. Quinate + PQQ <=> PQQH2 + 3-Dehydroquinate (R01873, EC 1.1.5.8). Catalysed by quinate dehydrogenase (quinone): KPR0928_14450.
* Glutathionylspermidine <=> Spermidine + Glutathione. ATP + Glutathione + Spermidine <=> ADP + Orthophosphate + Glutathionylspermidine (R01917, EC 6.3.1.8). Catalysed by glutathionylspermidine amidase/synthetase: KPR0928_22145.
* Glutathionylspermidine <=> Spermidine + Glutathione. Glutathionylspermidine + H2O <=> Glutathione + Spermidine (R01918, EC 3.5.1.78). Catalysed by glutathionylspermidine amidase/synthetase: KPR0928_22145.
* O-Acetyl-L-homoserine <=> L-Homocysteine. O-Acetyl-L-homoserine + Thiosulfate + Thioredoxin + H+ <=> L-Homocysteine + Sulfite + Thioredoxin disulfide + Acetate (R02026). Catalysed by cystathionine gamma-synthase: KPR0928_00440.
* Mannitol <=> D-Mannitol 1-phosphate. D-Mannitol 1-phosphate + H2O <=> Mannitol + Orthophosphate (R02167, EC 3.1.3.22). Catalysed by mannitol-1-/sugar-/sorbitol-6-phosphatase: KPR0928_18325; mannitol-1-/sugar-/sorbitol-6-/2-deoxyglucose-6-phosphatase: KPR0928_10775, KPR0928_17610.
* D-Mannitol 1-phosphate <=> D-Fructose 6-phosphate. D-Mannitol 1-phosphate + NAD+ <=> D-Fructose 6-phosphate + NADH + H+ (R00758, EC 1.1.1.17). Catalysed by mannitol-1-phosphate 5-dehydrogenase: KPR0928_24915.
* Propane-1,2-diol <=> (S)-Lactaldehyde. Propane-1,2-diol + NAD+ <=> (S)-Lactaldehyde + NADH + H+ (R02257, EC 1.1.1.77). Catalysed by lactaldehyde reductase: KPR0928_20540.
* (S)-Lactaldehyde <=> (S)-Lactate. (S)-Lactaldehyde + NAD+ + H2O <=> (S)-Lactate + NADH + H+ (R01446, EC 1.2.1.22). Catalysed by lactaldehyde dehydrogenase / glycolaldehyde dehydrogenase: KPR0928_12035.
* (S)-Lactaldehyde <=> Methylglyoxal. (S)-Lactaldehyde + NAD+ <=> Methylglyoxal + NADH + H+ (R10715, EC 1.1.1.6). Catalysed by glycerol dehydrogenase: gldA.
* Arachidonate <=> Phosphatidylcholine. Phosphatidylcholine + H2O <=> 1-Acyl-sn-glycero-3-phosphocholine + Arachidonate (R01317, EC 3.1.1.4). Catalysed by phospholipase A1/A2: KPR0928_00870.
* Nicotinamide-beta-riboside <=> Nicotinamide. Nicotinamide-beta-riboside + Orthophosphate <=> Nicotinamide + alpha-D-Ribose 1-phosphate (R02294, EC 2.4.2.1). Catalysed by purine-nucleoside phosphorylase: deoD.
* Nicotinamide-beta-riboside <=> Nicotinamide D-ribonucleotide. Nicotinamide D-ribonucleotide + H2O <=> Nicotinamide-beta-riboside + Orthophosphate (R02323, EC 3.1.3.5). Catalysed by 5'-nucleotidase: KPR0928_07570; 5'/3'-nucleotidase: surE; 5'-nucleotidase / UDP-sugar diphosphatase: ushA.
* Nicotinamide D-ribonucleotide <=> NAD+. NAD+ + H2O <=> AMP + Nicotinamide D-ribonucleotide (R00103, EC 3.6.1.22, 3.6.1.9). Catalysed by NAD+ diphosphatase: nudC; nucleoside triphosphate diphosphatase: mazG.
* Nicotinamide D-ribonucleotide <=> NAD+. ATP + Nicotinamide D-ribonucleotide <=> Diphosphate + NAD+ (R00137, EC 2.7.7.1, 2.7.7.18). Catalysed by nicotinate-nucleotide adenylyltransferase: KPR0928_07440; HTH-type transcriptional regulator, transcriptional repressor of NAD biosynthesis genes: KPR0928_03570.
* Nicotinamide D-ribonucleotide <=> Nicotinate D-ribonucleotide. Nicotinamide D-ribonucleotide + H2O <=> Nicotinate D-ribonucleotide + Ammonia (R02322, EC 3.5.1.42). Catalysed by nicotinamide-nucleotide amidase: KPR0928_19935.
* Nicotinamide-beta-riboside <=> Nicotinamide D-ribonucleotide. ATP + Nicotinamide-beta-riboside <=> ADP + Nicotinamide D-ribonucleotide (R02324, EC 2.7.1.22). Catalysed by HTH-type transcriptional regulator, transcriptional repressor of NAD biosynthesis genes: KPR0928_03570.
* Propane-1,2-diol <=> Propanal. Propane-1,2-diol <=> Propanal + H2O (R02376, EC 4.2.1.28). Catalysed by propanediol dehydratase large subunit: pduC (KPR0928_20755); propanediol dehydratase medium subunit: pduD (KPR0928_20760); propanediol dehydratase small subunit: pduE (KPR0928_20765).
* Propane-1-ol <=> Propanal. Propane-1-ol + NAD+ <=> Propanal + NADH + H+ (R02377, EC 1.1.1.202). Catalysed by 1,3-propanediol dehydrogenase: KPR0928_22535; 1-propanol dehydrogenase: KPR0928_20815.
* L-Rhamnose <=> L-Rhamnulose (R02437, EC 5.3.1.14). Catalysed by L-rhamnose isomerase: KPR0928_00335.
* L-Rhamnulose <=> L-Rhamnulose 1-phosphate. ATP + L-Rhamnulose <=> ADP + L-Rhamnulose 1-phosphate (R03014, EC 2.7.1.5). Catalysed by rhamnulokinase: KPR0928_00340.
* L-Rhamnulose 1-phosphate <=> Glycerone phosphate. L-Rhamnulose 1-phosphate <=> Glycerone phosphate + (S)-Lactaldehyde (R02263, EC 4.1.2.19). Catalysed by rhamnulose-1-phosphate aldolase: KPR0928_00330.
* 2-Dehydro-3-deoxy-L-rhamnonate <=> (S)-Lactaldehyde. 2-Dehydro-3-deoxy-L-rhamnonate <=> (S)-Lactaldehyde + Pyruvate (R02261, EC 4.1.2.53). Catalysed by 2-dehydro-3-deoxy-L-rhamnonate aldolase: KPR0928_18160.
* Deoxycytidine <=> Deoxyuridine. Deoxycytidine + H2O <=> Deoxyuridine + Ammonia (R02485, EC 3.5.4.5). Catalysed by cytidine deaminase: KPR0928_17825.
* Deoxyuridine <=> dUMP. ATP + Deoxyuridine <=> ADP + dUMP (R02099, EC 2.7.1.21). Catalysed by thymidine kinase: KPR0928_15710.
* Deoxyuridine <=> dUMP. dUMP + H2O <=> Deoxyuridine + Orthophosphate (R02102, EC 3.1.3.5, 3.1.3.89, 3.1.3.-). Catalysed by 5'-nucleotidase: KPR0928_07570; 5'/3'-nucleotidase: surE; 5'-deoxynucleotidase: KPR0928_18315; pyrimidine 5'-nucleotidase: KPR0928_03495; 5'-nucleotidase / UDP-sugar diphosphatase: ushA.
* Deoxyuridine <=> Uracil. Deoxyuridine + Orthophosphate <=> Uracil + 2-Deoxy-D-ribose 1-phosphate (R02484, EC 2.4.2.3, 2.4.2.4, 2.4.2.1). Catalysed by uridine phosphorylase: KPR0928_00925; thymidine phosphorylase: KPR0928_03535; purine-nucleoside phosphorylase: deoD.
* (R)-Lactaldehyde <=> Methylglyoxal. (R)-Lactaldehyde + NAD+ <=> Methylglyoxal + NADH + H+ (R02527, EC 1.1.1.79). Catalysed by glyoxylate/hydroxypyruvate reductase: ghrA, KPR0928_19660.
* (R)-S-Lactoylglutathione <=> Methylglyoxal. (R)-S-Lactoylglutathione <=> Glutathione + Methylglyoxal (R02530, EC 4.4.1.5). Catalysed by lactoylglutathione lyase: KPR0928_13140, KPR0928_14640, KPR0928_14800.
* Mannitol <=> D-Mannitol 1-phosphate. Protein N(pi)-phospho-L-histidine + Mannitol <=> Protein histidine + D-Mannitol 1-phosphate (R02704, EC 2.7.1.197). Catalysed by mannitol PTS system EIIA component: KPR0928_13055; mannitol PTS system EIICBA or EIICB component: KPR0928_24910.
* beta-D-Fructose 6-phosphate <=> alpha-D-Glucose 6-phosphate. alpha-D-Glucose 6-phosphate <=> beta-D-Fructose 6-phosphate (R02740, EC 5.3.1.9). Catalysed by glucose-6-phosphate isomerase: pgi.
* 2-Deoxy-D-ribose 1-phosphate <=> 2-Deoxy-D-ribose 5-phosphate (R02749, EC 5.4.2.7). Catalysed by phosphopentomutase: KPR0928_03540.
* 2-Deoxy-D-ribose 5-phosphate <=> D-Glyceraldehyde 3-phosphate. 2-Deoxy-D-ribose 5-phosphate <=> D-Glyceraldehyde 3-phosphate + Acetaldehyde (R01066, EC 4.1.2.4). Catalysed by deoxyribose-phosphate aldolase: KPR0928_03530, KPR0928_13165.
* 2-Deoxy-D-ribose 5-phosphate <=> Deoxyribose. 2-Deoxy-D-ribose 5-phosphate + ADP <=> Deoxyribose + ATP (R02750, EC 2.7.1.15). Catalysed by ribokinase: KPR0928_00055, KPR0928_13150, KPR0928_13300.
* 3-Oxoacyl-[acyl-carrier protein] <=> (3R)-3-Hydroxyacyl-[acyl-carrier protein]. (3R)-3-Hydroxyacyl-[acyl-carrier protein] + NADP+ <=> 3-Oxoacyl-[acyl-carrier protein] + NADPH + H+ (R02767, EC 1.1.1.100). Catalysed by 3-oxoacyl-[acyl-carrier protein] reductase: KPR0928_04985, KPR0928_07170, fabG, KPR0928_13125.
* (3R)-3-Hydroxyacyl-[acyl-carrier protein] <=> trans-2,3-Dehydroacyl-[acyl-carrier protein]. (3R)-3-Hydroxyacyl-[acyl-carrier protein] <=> trans-2,3-Dehydroacyl-[acyl-carrier protein] + H2O (R10208, EC 4.2.1.59). Catalysed by 3-hydroxyacyl-[acyl-carrier protein] dehydratase / trans-2-decenoyl-[acyl-carrier protein] isomerase: KPR0928_09220; 3-hydroxyacyl-[acyl-carrier-protein] dehydratase: KPR0928_04625.
* UDP-N-acetylmuramoyl-L-alanine <=> UDP-N-acetylmuramoyl-L-alanyl-D-glutamate. ATP + UDP-N-acetylmuramoyl-L-alanine + D-Glutamate <=> ADP + Orthophosphate + UDP-N-acetylmuramoyl-L-alanyl-D-glutamate (R02783, EC 6.3.2.9). Catalysed by UDP-N-acetylmuramoylalanine--D-glutamate ligase: murD (KPR0928_04095).
* UDP-N-acetylmuramoyl-L-alanyl-gamma-D-glutamyl-L-lysine <=> UDPMurNAc(oyl-L-Ala-D-gamma-Glu-L-Lys-D-Ala-D-Ala). ATP + UDP-N-acetylmuramoyl-L-alanyl-gamma-D-glutamyl-L-lysine + D-Alanyl-D-alanine <=> ADP + Orthophosphate + UDPMurNAc(oyl-L-Ala-D-gamma-Glu-L-Lys-D-Ala-D-Ala) (R04573, EC 6.3.2.10). Catalysed by UDP-N-acetylmuramoyl-tripeptide--D-alanyl-D-alanine ligase: murF.
* UDPMurNAc(oyl-L-Ala-D-gamma-Glu-L-Lys-D-Ala-D-Ala) <=> MurAc(oyl-L-Ala-D-gamma-Glu-L-Lys-D-Ala-D-Ala)-diphospho-undecaprenol. UDPMurNAc(oyl-L-Ala-D-gamma-Glu-L-Lys-D-Ala-D-Ala) + di-trans,poly-cis-Undecaprenyl phosphate <=> UMP + MurAc(oyl-L-Ala-D-gamma-Glu-L-Lys-D-Ala-D-Ala)-diphospho-undecaprenol (R05629, EC 2.7.8.13). Catalysed by phospho-N-acetylmuramoyl-pentapeptide-transferase: mraY.
